Pentose phosphate pathway in Beduini massiliensis GM1
Subsystem of EMBL GEMs Beduini massiliensis GM1, a genome-scale metabolic model of Beduini massiliensis GM1. It holds 11 reactions and 8 genes.
The model file names no subsystems; reactions are grouped by the subsystem or pathway that their identifiers have in BiGG, VMH, KEGG or MetaCyc, so a group may be only a fragment of its pathway.

1. 2-dehydro-3-deoxy-phosphogluconate aldolase (EDA), EC 4.1.2.55
   2-Dehydro-3-deoxy-D-gluconate 6-phosphate → Glyceraldehyde 3-phosphate + Pyruvate  (cytosol)
   Genes: WP_041138075.1

2. Transaldolase (TALA), EC 2.2.1.2
   Glyceraldehyde 3-phosphate + Sedoheptulose 7-phosphate ⇌ D-Erythrose 4-phosphate + D-Fructose 6-phosphate  (cytosol)
   Genes: WP_041139938.1

3. Sedoheptulose 1,7-bisphosphate D-glyceraldehyde-3-phosphate-lyase (FBA3), EC 4.1.2.13
   Sedoheptulose 1,7-bisphosphate ⇌ Dihydroxyacetone phosphate + D-Erythrose 4-phosphate  (cytosol)

4. Transketolase (TKT2), EC 2.2.1.1
   D-Erythrose 4-phosphate + D-Xylulose 5-phosphate ⇌ D-Fructose 6-phosphate + Glyceraldehyde 3-phosphate  (cytosol)
   Genes: WP_041139260.1

5. Transketolase (TKT1), EC 2.2.1.1
   Alpha-D-Ribose 5-phosphate + D-Xylulose 5-phosphate ⇌ Glyceraldehyde 3-phosphate + Sedoheptulose 7-phosphate  (cytosol)
   Genes: WP_041139260.1

6. Phosphofructokinase (s7p) (PFK_3), EC 2.7.1.11
   ATP + Sedoheptulose 7-phosphate → ADP + H+ + Sedoheptulose 1,7-bisphosphate  (cytosol)
   Genes: WP_041138412.1

7. Glucose 6-phosphate dehydrogenase (G6PDH2r), EC 1.1.1.49
   D-Glucose 6-phosphate + NADP+ ⇌ 6-phospho-D-glucono-1,5-lactone + H+ + NADPH  (cytosol)

8. 6-phosphogluconolactonase (PGL), EC 3.1.1.31
   6-phospho-D-glucono-1,5-lactone + H2O → 6-Phospho-D-gluconate + H+  (cytosol)
   Genes: WP_041138033.1

9. Glucose 6 phosphate isomerase (G6PI), EC 5.3.1.9
   D-Glucose 6-phosphate ⇌ Beta D glucose 6 phosphate  (cytosol)
   Genes: WP_041138363.1

10. Ribose-5-phosphate isomerase (RPI), EC 5.3.1.6
   Alpha-D-Ribose 5-phosphate ⇌ D-Ribulose 5-phosphate  (cytosol)
   Genes: WP_041137989.1

11. Ribulose 5-phosphate 3-epimerase (RPE), EC 5.1.3.1
   D-Ribulose 5-phosphate ⇌ D-Xylulose 5-phosphate  (cytosol)
   Genes: WP_041139142.1